One subsystem of Path2Models BMID000000142011, a genome-scale metabolic model of Herbaspirillum seropedicae (strain SmR1): 2 reactions and 2 genes.
The model assigns no subsystems; reactions are grouped by the KEGG pathway of their KEGG reaction, so a group may be only a fragment of its pathway. Arrows are two-way because the pipeline did not curate directions.

- CoA + 3-oxo-3-phenylpropionyl-CoA <=> acetyl-CoA(4-) + benzoyl-CoA in the intracellular. R05506 (EC 2.3.1.-, 2.3.1.16), encoded by Hsero_0256. KEGG R05506.
- H(+) + NADH(2-) + ethylbenzene + dioxygen <=> cis-1,2-dihydro-3-ethylcatechol + NAD(+) in the intracellular. R05440 (EC 1.14.12.-), encoded by Hsero_3662. KEGG R05440.

Subsystem: Ethylbenzene degradation